Lactobacillus plantarum strain T10 (Tjmoutinho/Lactobacillus): Pantothenate and CoA biosynthesis
Organism: Lactiplantibacillus plantarum
11 reactions and 8 genes.
The model file names no subsystems; reactions are grouped by the subsystem or pathway that their identifiers have in BiGG, VMH, KEGG or MetaCyc, so a group may be only a fragment of its pathway.

- ATP + PAN ⇌ ADP + H+ + 4-phosphopantothenate in the cytosol. ATP:pantothenate 4'-phosphotransferase (EC 2.7.1.33), encoded by 1590_._327_._peg_._903 or 1590_._327_._peg_._903.
- CTP + L-Cysteine + 4-phosphopantothenate → PPi + CMP + 2 H+ + (R)-4'-Phosphopantothenoyl-L-cysteine in the cytosol. (R)-4'-Phosphopantothenate:L-cysteine ligase (EC 6.3.2.5), encoded by 1590_._327_._peg_._278.
- ATP + N-Pantothenoylcysteine ⇌ ADP + H+ + (R)-4'-Phosphopantothenoyl-L-cysteine in the cytosol. ATP:pantothenate 4'-phosphotransferase (EC 2.7.1.33), encoded by 1590_._327_._peg_._903.
- H+ + (R)-4'-Phosphopantothenoyl-L-cysteine → CO2 + Phosphopantetheine in the cytosol. N-[(R)-4'-Phosphopantothenoyl]-L-cysteine carboxy-lyase (EC 4.1.1.36), encoded by 1590_._327_._peg_._278 and 1590_._327_._peg_._278.
- ATP + Phosphopantetheine ⇌ PPi + Dephospho-CoA in the cytosol. ATP:pantetheine-4'-phosphate adenylyltransferase (EC 2.7.7.3), encoded by 1590_._327_._peg_._1434.
- ATP + Dephospho-CoA → ADP + CoA + H+ in the cytosol. ATP:dephospho-CoA 3'-phosphotransferase (EC 2.7.1.24), encoded by 1590_._327_._peg_._1590.
- ATP + Pantetheine ⇌ ADP + H+ + Phosphopantetheine in the cytosol. ATP:pantothenate 4'-phosphotransferase (EC 2.7.1.33, 2.7.1.34), encoded by 1590_._327_._peg_._903.
- ATP + L-Cysteine + 4-phosphopantothenate → PPi + AMP + 2 H+ + (R)-4'-Phosphopantothenoyl-L-cysteine in the cytosol. (R)-4'-Phosphopantothenate:L-cysteine ligase (EC 6.3.2.5, 6.3.2.51), encoded by 1590_._327_._peg_._278.
- NADP + Pantoate ⇌ NADPH + H+ + 2-Dehydropantoate in the cytosol. (R)-Pantoate:NADP+ 2-oxidoreductase (EC 1.1.1.169), encoded by (1590_._327_._peg_._1146 or 1590_._327_._peg_._1816 or 1590_._327_._peg_._754) or (1590_._327_._peg_._1146 or 1590_._327_._peg_._1816 or 1590_._327_._peg_._754).
- H2O + 3-Methyl-2-oxobutanoate + 5-10-Methylenetetrahydrofolate ⇌ Tetrahydrofolate + 2-Dehydropantoate in the cytosol. 5,10-Methylenetetrahydrofolate:3-methyl-2-oxobutanoate hydroxymethyltransferase (EC 2.1.2.11), encoded by 1590_._327_._peg_._1877.
- CoA + apo-ACP → Adenosine 3-5-bisphosphate + ACP in the cytosol. CoA:apo-[acyl-carrier-protein] pantetheinephosphotransferase (EC 2.7.8.-, 2.7.8.7), no gene assigned.

Genes: 1590_._327_._peg_._278, 1590_._327_._peg_._1590, 1590_._327_._peg_._1434, 1590_._327_._peg_._903, 1590_._327_._peg_._1146, 1590_._327_._peg_._1816, 1590_._327_._peg_._754, 1590_._327_._peg_._1877